Cardiolipin Biosynthesis CL(i-12:0/14:0/a-15:0/21:0) (SMP0675885)

Organism: Rattus norvegicus
Category: Metabolite Pathway / Metabolic
Propagated by homology from SMP0231074

Description
Cardiolipin (CL) is an important component of the inner mitochondrial membrane where it constitutes about 20% of the total lipid composition. It is essential for the optimal function of numerous enzymes that are involved in mitochondrial energy metabolism (Wikipedia). Cardiolipin biosynthesis occurs mainly in the mitochondria, but there also exists an alternative synthesis route for CDP-diacylglycerol that takes place in the endoplasmic reticulum. This second route may supplement this pathway. All membrane-localized enzymes are coloured dark green in the image. First, dihydroxyacetone phosphate (or glycerone phosphate) from glycolysis is used by the cytosolic enzyme glycerol-3-phosphate dehydrogenase [NAD(+)] to synthesize sn-glycerol 3-phosphate. Second, the mitochondrial outer membrane enzyme glycerol-3-phosphate acyltransferase esterifies an acyl-group to the sn-1 position of sn-glycerol 3-phosphate to form 1-acyl-sn-glycerol 3-phosphate (lysophosphatidic acid or LPA). Third, the enzyme 1-acyl-sn-glycerol-3-phosphate acyltransferase converts LPA into phosphatidic acid (PA or 1,2-diacyl-sn-glycerol 3-phosphate) by esterifying an acyl-group to the sn-2 position of the glycerol backbone. PA is then transferred to the inner mitochondrial membrane to continue cardiolipin synthesis. Fourth, magnesium-dependent phosphatidate cytidylyltransferase catalyzes the conversion of PA into CDP-diacylglycerol. Fifth, CDP-diacylglycerol--glycerol-3-phosphate 3-phosphatidyltransferase synthesizes phosphatidylglycerophosphate (PGP). Sixth, phosphatidylglycerophosphatase and protein-tyrosine phosphatase dephosphorylates PGP to form phosphatidylglycerol (PG). Last, cardiolipin synthase catalyzes the synthesis of cardiolipin by transferring a phosphatidyl group from a second CDP-diacylglycerol to PG. It requires a divalent metal cation cofactor.

References
PMID 15057822, PMID 22673903, PMID 15489334, PMID 15632090